One subsystem of SRR9206447.asm1 (Gibbons-Lab/2021_microbiome_course_data), a genome-scale metabolic model of an organism or community that the file does not name: 44 reactions and 32 genes.
The model file names no subsystems; reactions are grouped by the subsystem or pathway that their identifiers have in BiGG, VMH, KEGG or MetaCyc, so a group may be only a fragment of its pathway.

- (R)-3-Hydroxyoctanoyl-[acyl-carrier protein] → H2O + Trans-Oct-2-enoyl-[acyl-carrier protein] in the cytosol. 3-hydroxyacyl-[acyl-carrier-protein] dehydratase (n-C8:0) (EC 2.3.1.-, 2.3.1.85, 2.3.1.86, 4.2.1.58, 4.2.1.59, 4.2.1.61), encoded by k141_13_133.
- H+ + NADH + Trans-Oct-2-enoyl-[acyl-carrier protein] → NAD+ + Octanoyl-ACP (n-C8:0ACP) in the cytosol. Enoyl-[acyl-carrier-protein] reductase (NADH) (n-C8:0) (EC 2.3.1.-), encoded by k141_108_44.
- H2O + Octanoyl-ACP (n-C8:0ACP) → Acyl carrier protein + H+ + Octanoate (n-C8:0) in the cytosol. Fatty-acyl-ACP hydrolase (EC 3.1.2.21), no gene assigned.
- Acyl carrier protein + ATP + Tetradecenoate (n-C14:1) → AMP + Diphosphate + Cis-tetradec-7-enoyl-[acyl-carrier protein] (n-C14:1) in the cytosol. Acyl-[acyl-carrier-protein] synthetase  (n-C14:1) (EC 6.2.1.20), encoded by k141_104_123 or k141_109_60 or (k141_109_60 and k141_99_17).
- Acyl carrier protein + ATP + Hexadecenoate (n-C16:1) → AMP + Cis-hexadec-9-enoyl-[acyl-carrier protein] (n-C16:1) + Diphosphate in the cytosol. Acyl-[acyl-carrier-protein] synthetase  (n-C16:1), encoded by k141_104_123 or k141_109_60 or (k141_109_60 and k141_99_17).
- Acyl carrier protein + ATP + Dodecanoate (n-C12:0) → AMP + Dodecanoyl-ACP (n-C12:0ACP) + Diphosphate in the cytosol. Acyl-[acyl-carrier-protein] synthetase  (n-C12:0) (EC 6.2.1.), encoded by k141_104_123 or k141_109_60 or (k141_109_60 and k141_99_17).
- Acyl carrier protein + ATP + Octanoate (n-C8:0) → AMP + Octanoyl-ACP (n-C8:0ACP) + Diphosphate in the cytosol. Acyl-[acyl-carrier-protein] synthetase  (n-C8:0) (EC 6.2.1.), encoded by k141_104_123 or k141_109_60 or (k141_109_60 and k141_99_17).
- 2 D-Alanine + ATP ⇌ ADP + D-Alanyl-D-alanine + H+ + Phosphate in the cytosol. D-alanine-D-alanine ligase (reversible) (EC 6.3.2.4), encoded by k141_101_39 or k141_123_92 or k141_28_35.
- D-Alanyl-D-alanine + ATP + UDP-N-acetylmuramoyl-L-alanyl-D-gamma-glutamyl-meso-2,6-diaminopimelate → ADP + H+ + Phosphate + UDP-N-acetylmuramoyl-L-alanyl-D-glutamyl-meso-2,6-diaminopimeloyl-D-alanyl-D-alanine in the cytosol. UDP-N-acetylmuramoyl-L-alanyl-D-glutamyl-meso-2,6-diaminopimeloyl-D-alanyl-D-alanine synthetase (EC 6.3.2.10), encoded by k141_78_57.
- Undecaprenyl phosphate + UDP-N-acetylmuramoyl-L-alanyl-D-glutamyl-meso-2,6-diaminopimeloyl-D-alanyl-D-alanine → Undecaprenyl-diphospho-N-acetylmuramoyl-L-alanyl-D-glutamyl-meso-2,6-diaminopimeloyl-D-alanyl-D-alanine + UMP in the cytosol. Phospho-N-acetylmuramoyl-pentapeptide-transferase (meso-2,6-diaminopimelate) (EC 2.7.8.13), encoded by k141_34_21.
- UDP-N-acetyl-D-glucosamine + Undecaprenyl-diphospho-N-acetylmuramoyl-L-alanyl-D-glutamyl-meso-2,6-diaminopimeloyl-D-alanyl-D-alanine → H+ + Undecaprenyl-diphospho-N-acetylmuramoyl-(N-acetylglucosamine)-L-ala-D-glu-meso-2,6-diaminopimeloyl-D-ala-D-ala + UDP in the cytosol. UDP-N-acetylglucosamine-N-acetylmuramyl-(pentapeptide)pyrophosphoryl-undecaprenol N-acetylglucosamine transferase (EC 2.4.1.227), encoded by k141_34_25.
- ATP [cytosol] + CoA [cytosol] + Decanoate (n-C10:0) [periplasm] + H+ [periplasm] → AMP [cytosol] + Decanoyl-CoA (n-C10:0CoA) [cytosol] + H+ [cytosol] + Diphosphate [cytosol]. Fatty-acid-CoA ligase (decanoate transport via vectoral Co-A coupling), encoded by k141_104_123 or k141_17_283 or k141_3_9 or k141_94_23.
- Decanoyl-CoA (n-C10:0CoA) + H2O → CoA + Decanoate (n-C10:0) + H+ in the cytosol. Fatty-acid-CoA thioesterase (decanoate) (EC 3.1.2.2), no gene assigned.
- ATP [cytosol] + CoA [cytosol] + Dodecanoate (n-C12:0) [periplasm] + H+ [periplasm] → AMP [cytosol] + Dodecanoyl-CoA (n-C12:0CoA) [cytosol] + H+ [cytosol] + Diphosphate [cytosol]. Fatty-acid-CoA ligase (dodecanoate transport via vectoral Co-A coupling), encoded by k141_104_123 or k141_17_283 or k141_3_9 or k141_94_23.
- Dodecanoyl-CoA (n-C12:0CoA) + H2O → CoA + Dodecanoate (n-C12:0) + H+ in the cytosol. Fatty-acid-CoA thioesterase (dodecanoate) (EC 3.1.2.2), no gene assigned.
- ATP [cytosol] + CoA [cytosol] + H+ [periplasm] + Tetradecanoate (n-C14:0) [periplasm] → AMP [cytosol] + H+ [cytosol] + Diphosphate [cytosol] + Tetradecanoyl-CoA (n-C14:0CoA) [cytosol]. Fatty-acid-CoA ligase (tetradecanoate transport via vectoral Co-A coupling), encoded by k141_104_123 or k141_17_283 or k141_3_9 or k141_94_23.
- H2O + Tetradecanoyl-CoA (n-C14:0CoA) → CoA + H+ + Tetradecanoate (n-C14:0) in the cytosol. Fatty-acid-CoA thioesterase (tetradecanoate) (EC 3.1.2.2), no gene assigned.
- ATP [cytosol] + CoA [cytosol] + H+ [periplasm] + Tetradecenoate (n-C14:1) [periplasm] → AMP [cytosol] + H+ [cytosol] + Diphosphate [cytosol] + Tetradecenoyl-CoA (n-C14:1CoA) [cytosol]. Fatty-acid-CoA ligase (tetradecenoate transport via vectoral Co-A coupling), encoded by k141_104_123 or k141_17_283 or k141_3_9 or k141_94_23.
- H2O + Tetradecenoyl-CoA (n-C14:1CoA) → CoA + H+ + Tetradecenoate (n-C14:1) in the cytosol. Fatty-acid-CoA thioesterase (tetradecenoate), no gene assigned.
- ATP [cytosol] + CoA [cytosol] + H+ [periplasm] + Hexadecanoate (n-C16:0) [periplasm] → AMP [cytosol] + H+ [cytosol] + Palmitoyl-CoA (n-C16:0CoA) [cytosol] + Diphosphate [cytosol]. Fatty-acid-CoA ligase (hexadecanoate transport via vectoral Co-A coupling), encoded by k141_104_123 or k141_17_283 or k141_3_9 or k141_94_23.
- H2O + Palmitoyl-CoA (n-C16:0CoA) → CoA + H+ + Hexadecanoate (n-C16:0) in the cytosol. Fatty-acid-CoA thioesterase (hexadecanoate) (EC 3.1.2.2, 3.1.2.22), no gene assigned.
- ATP [cytosol] + CoA [cytosol] + H+ [periplasm] + Hexadecenoate (n-C16:1) [periplasm] → AMP [cytosol] + H+ [cytosol] + Hexadecenoyl-CoA (n-C16:1CoA) [cytosol] + Diphosphate [cytosol]. Fatty-acid-CoA ligase (hexadecenoate transport via vectoral Co-A coupling), encoded by k141_104_123 or k141_17_283 or k141_3_9 or k141_94_23.
- H2O + Hexadecenoyl-CoA (n-C16:1CoA) → CoA + H+ + Hexadecenoate (n-C16:1) in the cytosol. Fatty-acid-CoA thioesterase (hexadecenoate), no gene assigned.
- ATP [cytosol] + CoA [cytosol] + H+ [periplasm] + Octadecanoate (n-C18:0) [periplasm] → AMP [cytosol] + H+ [cytosol] + Diphosphate [cytosol] + Stearoyl-CoA (n-C18:0CoA) [cytosol]. Fatty-acid-CoA ligase (octadecanoate transport via vectoral Co-A coupling), encoded by k141_104_123 or k141_17_283 or k141_3_9 or k141_94_23.
- H2O + Stearoyl-CoA (n-C18:0CoA) → CoA + H+ + Octadecanoate (n-C18:0) in the cytosol. Fatty-acid-CoA thioesterase (octadecanoate) (EC 3.1.2.2), no gene assigned.
- ATP [cytosol] + CoA [cytosol] + H+ [periplasm] + Octadecenoate (n-C18:1) [periplasm] → AMP [cytosol] + H+ [cytosol] + Octadecenoyl-CoA (n-C18:1CoA) [cytosol] + Diphosphate [cytosol]. Fatty-acid-CoA ligase (octadecenoate transport via vectoral Co-A coupling), encoded by k141_104_123 or k141_17_283 or k141_3_9 or k141_94_23.
- ATP [cytosol] + CoA [cytosol] + H+ [periplasm] + Hexanoate (n-C6:0) [periplasm] → AMP [cytosol] + H+ [cytosol] + Hexanoyl-CoA (n-C6:0CoA) [cytosol] + Diphosphate [cytosol]. Fatty-acid-CoA ligase (hexanoate transport via vectoral Co-A coupling), encoded by k141_104_123 or k141_17_283 or k141_3_9 or k141_94_23.
- H2O + Hexanoyl-CoA (n-C6:0CoA) → CoA + H+ + Hexanoate (n-C6:0) in the cytosol. Fatty-acid-CoA thioesterase (hexanoate), no gene assigned.
- ATP [cytosol] + CoA [cytosol] + H+ [periplasm] + Octanoate (n-C8:0) [periplasm] → AMP [cytosol] + H+ [cytosol] + Octanoyl-CoA (n-C8:0CoA) [cytosol] + Diphosphate [cytosol]. Fatty-acid-CoA ligase (octanoate transport via vectoral Co-A coupling), encoded by k141_104_123 or k141_17_283 or k141_3_9 or k141_94_23.
- Acetyl-CoA + D-Glucosamine 1-phosphate → N-Acetyl-D-glucosamine 1-phosphate + CoA + H+ in the cytosol. Glucosamine-1-phosphate N-acetyltransferase (EC 2.3.1.157, 2.3.1.4), encoded by k141_11_23 or k141_17_308 or k141_28_47.
- N-Acetyl-D-glucosamine 1-phosphate + H+ + UTP → Diphosphate + UDP-N-acetyl-D-glucosamine in the cytosol. UDP-N-acetylglucosamine diphosphorylase (EC 2.7.7.23), encoded by k141_11_23 or k141_17_308 or k141_28_47.
- Phosphoenolpyruvate + UDP-N-acetyl-D-glucosamine → Phosphate + UDP-N-acetyl-3-O-(1-carboxyvinyl)-D-glucosamine in the cytosol. UDP-N-acetylglucosamine 1-carboxyvinyltransferase (EC 2.5.1.7), encoded by k141_123_46.
- H+ + NADPH + UDP-N-acetyl-3-O-(1-carboxyvinyl)-D-glucosamine → NADP+ + UDP-N-acetylmuramate in the cytosol. UDP-N-acetylenolpyruvoylglucosamine reductase (EC 1.3.1.98), encoded by k141_28_143.
- L-Alanine + ATP + UDP-N-acetylmuramate → ADP + H+ + Phosphate + UDP-N-acetylmuramoyl-L-alanine in the cytosol. UDP-N-acetylmuramoyl-L-alanine synthetase (EC 6.3.2.8), encoded by k141_34_23 or k141_34_27.
- ATP + D-Glutamate + UDP-N-acetylmuramoyl-L-alanine → ADP + H+ + Phosphate + UDP-N-acetylmuramoyl-L-alanyl-D-glutamate in the cytosol. UDP-N-acetylmuramoyl-L-alanyl-D-glutamate synthetase (EC 6.3.2.9), encoded by k141_34_23.
- Meso-2,6-Diaminoheptanedioate + ATP + UDP-N-acetylmuramoyl-L-alanyl-D-glutamate → ADP + H+ + Phosphate + UDP-N-acetylmuramoyl-L-alanyl-D-gamma-glutamyl-meso-2,6-diaminopimelate in the cytosol. UDP-N-acetylmuramoyl-L-alanyl-D-glutamyl-meso-2,6-diaminopimelate synthetase (EC 6.3.2.13), encoded by k141_34_20.
- D-Glucose 1-phosphate + H+ + UTP → Diphosphate + UDPglucose in the cytosol. UTP-glucose-1-phosphate uridylyltransferase (irreversible) (EC 2.7.7.64, 2.7.7.9), encoded by k141_11_23 or k141_17_321.
- D-Fructose 6-phosphate + L-Glutamine → D-Glucosamine 6-phosphate + L-Glutamate in the cytosol. Glutamine-fructose-6-phosphate transaminase (EC 2.6.1.16), encoded by k141_44_19.
- D-Glucosamine 1-phosphate ⇌ D-Glucosamine 6-phosphate in the cytosol. Phosphoglucosamine mutase (EC 5.4.2.10), encoded by k141_108_37 or k141_17_114.
- D-Glutamate ⇌ L-Glutamate in the cytosol. Glutamate racemase (EC 5.1.1.3), encoded by k141_101_30.
- GDP + H+ + D-Mannose 1-phosphate → GDP-D-mannose + Phosphate in the cytosol. Mannose-1-phosphate guanylyltransferase (GDP) (EC 2.7.7.22), encoded by k141_17_321 or k141_44_23 or k141_94_22.
- H2O + 1D-myo-Inositol 1-phosphate → Myo-Inositol + Phosphate in the cytosol. Myo-inositol 1-phosphatase (EC 3.1.3.25), encoded by k141_94_42.
- H2O + Undecaprenyl diphosphate → H+ + Phosphate + Undecaprenyl phosphate in the cytosol. Undecaprenyl-diphosphatase, encoded by k141_18_9 or k141_45_57.
- H2O + Undecaprenyl diphosphate → H+ + Phosphate + Undecaprenyl phosphate in the extracellular space. Undecaprenyl-diphosphatase (periplasm), encoded by k141_45_57.

Genes: k141_13_133, k141_104_123, k141_109_60, k141_99_17, k141_101_39, k141_123_92, k141_28_35, k141_108_44, k141_17_283, k141_3_9, k141_94_23, k141_11_23, k141_17_308, k141_28_47, k141_17_321, k141_44_19, k141_101_30, k141_44_23, k141_94_22, k141_94_42, k141_34_21, k141_108_37, k141_17_114, k141_34_20, k141_123_46, k141_34_25, k141_34_23, k141_34_27, k141_28_143, k141_18_9, k141_45_57, k141_78_57

Subsystem: Cell Envelope Biosynthesis